Glycerophospholipid metabolism - Streptomyces hygroscopicus subsp. jinggangensis 5008
KEGG pathway shy00564
Organism: Streptomyces hygroscopicus subsp. jinggangensis 5008 (Prokaryotes > Bacteria > Actinomycetota > Streptomyces)
Derived from the reference map by orthology, which does not show that the pathway is active here.
Class: Metabolism > Lipid metabolism

## Phosphatidylethanolamine (PE) biosynthesis, PA => PS => PE (module M00093, complete in this genome)
Step 1: Phosphatidate => CDP-diacylglycerol. CTP + Phosphatidate <=> Diphosphate + CDP-diacylglycerol (R01799, EC 2.7.7.41). Catalysed by phosphatidate cytidylyltransferase: SHJG_1457, SHJG_6731.
Step 2: CDP-diacylglycerol => Phosphatidylserine. CDP-diacylglycerol + L-Serine <=> CMP + Phosphatidylserine (R01800, EC 2.7.8.8). Catalysed by CDP-diacylglycerol---serine O-phosphatidyltransferase: SHJG_7428.
Step 3: Phosphatidylserine => Phosphatidylethanolamine. Phosphatidylserine <=> Phosphatidylethanolamine + CO2 (R02055, EC 4.1.1.65). Catalysed by phosphatidylserine decarboxylase: SHJG_7429.

## Further reactions
  Phosphatidylcholine => Choline phosphate + 1,2-Diacyl-sn-glycerol. Phosphatidylcholine + H2O <=> 1,2-Diacyl-sn-glycerol + Choline phosphate (R01312, EC 3.1.4.3). Catalysed by phospholipase C: SHJG_7596, SHJG_2721.
  sn-Glycero-3-phosphocholine => sn-Glycerol 3-phosphate + Choline. sn-Glycero-3-phosphocholine + H2O <=> Choline + sn-Glycerol 3-phosphate (R01030, EC 3.1.4.46). Catalysed by glycerophosphoryl diester phosphodiesterase: SHJG_5099, SHJG_2539, SHJG_2854, SHJG_2987, SHJG_2988, SHJG_8008, SHJG_1698, SHJG_6759, SHJG_3428.
  sn-Glycerol 3-phosphate <=> Glycerone phosphate. sn-Glycerol 3-phosphate + NAD+ <=> Glycerone phosphate + NADH + H+ (R00842, EC 1.1.1.94). Catalysed by glycerol-3-phosphate dehydrogenase (NAD(P)+): SHJG_6671.
  1-Acyl-sn-glycerol 3-phosphate => Phosphatidate. Phosphatidate + CoA <=> 1-Acyl-sn-glycerol 3-phosphate + Acyl-CoA (R02241, EC 2.3.1.51). Catalysed by 1-acyl-sn-glycerol-3-phosphate acyltransferase: SHJG_3208, SHJG_2989, SHJG_2662, SHJG_3605.
  Glycerone phosphate => sn-Glycerol 1-phosphate. sn-Glycerol 1-phosphate + NAD+ <=> Glycerone phosphate + NADH + H+ (R05679, EC 1.1.1.261). Catalysed by glycerol-1-phosphate dehydrogenase [NAD(P)+]: SHJG_4091, SHJG_7645.
  Glycerone phosphate => sn-Glycerol 1-phosphate. sn-Glycerol 1-phosphate + NADP+ <=> Glycerone phosphate + NADPH + H+ (R05680, EC 1.1.1.261). Catalysed by glycerol-1-phosphate dehydrogenase [NAD(P)+]: SHJG_4091, SHJG_7645.
  sn-Glycerol 3-phosphate <=> Glycerone phosphate. sn-Glycerol 3-phosphate + NADP+ <=> Glycerone phosphate + NADPH + H+ (R00844, EC 1.1.1.94). Catalysed by glycerol-3-phosphate dehydrogenase (NAD(P)+): SHJG_6671.
  sn-Glycerol 3-phosphate <=> Glycerone phosphate. sn-Glycerol 3-phosphate + FAD <=> Glycerone phosphate + FADH2 (R00848, EC 1.1.5.3). Catalysed by glycerol-3-phosphate dehydrogenase: SHJG_7765, SHJG_5870, SHJG_8311, SHJG_3100.
  Phosphatidylethanolamine => Ethanolamine phosphate + 1,2-Diacyl-sn-glycerol. Phosphatidylethanolamine + H2O <=> 1,2-Diacyl-sn-glycerol + Ethanolamine phosphate (R02052, EC 3.1.4.3). Catalysed by phospholipase C: SHJG_7596, SHJG_2721.
  sn-Glycero-3-phosphoethanolamine => Ethanolamine + sn-Glycerol 3-phosphate. sn-Glycero-3-phosphoethanolamine + H2O <=> Ethanolamine + sn-Glycerol 3-phosphate (R01470, EC 3.1.4.46). Catalysed by glycerophosphoryl diester phosphodiesterase: SHJG_5099, SHJG_2539, SHJG_2854, SHJG_2987, SHJG_2988, SHJG_8008, SHJG_1698, SHJG_6759, SHJG_3428.
  CDP-diacylglycerol => Phosphatidylglycerophosphate. CDP-diacylglycerol + sn-Glycerol 3-phosphate <=> CMP + Phosphatidylglycerophosphate (R01801, EC 2.7.8.5). Catalysed by CDP-diacylglycerol---glycerol-3-phosphate 3-phosphatidyltransferase: SHJG_6842, SHJG_2951.
  Phosphatidylglycerol => 1,2-Diacyl-sn-glycerol + 1,2-Diacyl-sn-glycerol. Phosphatidylglycerol + H2O <=> 1,2-Diacyl-sn-glycerol + sn-Glycerol 3-phosphate (R02027, EC 3.1.4.3). Catalysed by phospholipase C: SHJG_7596, SHJG_2721.
  CDP-diacylglycerol + Phosphatidylglycerol => Cardiolipin. Phosphatidylglycerol + CDP-diacylglycerol <=> Cardiolipin + CMP (R02030, EC 2.7.8.41). Catalysed by cardiolipin synthase (CMP-forming): SHJG_2806.

## Compounds on the reference map, across all species
Acyl-CoA; Acetaldehyde; sn-Glycerol 3-phosphate; Glycerone phosphate; Choline; Phosphatidylcholine; Ethanolamine; CDP-diacylglycerol; CDP-choline; Phosphatidylglycerol; Ethanolamine phosphate; Phosphatidylethanolamine; Phosphatidate; CDP-glycerol; CDP-ethanolamine; Choline phosphate; 1,2-Diacyl-sn-glycerol; sn-Glycero-3-phosphocholine; 1-Acyl-sn-glycerol 3-phosphate; 1-Phosphatidyl-D-myo-inositol; N-Methylethanolamine phosphate; sn-Glycero-3-phosphoethanolamine; Phosphatidyl-N-methylethanolamine; Acetylcholine; Phosphatidylserine; Acylglycerone phosphate; 1-Acylglycerophosphoinositol; L-Serine-phosphoethanolamine; Phosphatidylglycerophosphate; 2-Acyl-sn-glycerol 3-phosphate; 1-Acyl-sn-glycero-3-phosphocholine; 2-Acyl-sn-glycero-3-phosphocholine; Phosphatidyl-N-dimethylethanolamine; 1-Acyl-sn-glycero-3-phosphoethanolamine; 2-Acyl-sn-glycero-3-phosphoethanolamine; 2-Acyl-sn-glycero-3-phosphoserine; Aminoacyl-phosphatidylglycerol; Cardiolipin; Triethanolamine; Diethanolamine; Phosphodimethylethanolamine; 1-Acyl-sn-glycero-3-phosphoserine; 1-Acyl-sn-glycero-3-phosphoglycerol; Monolysocardiolipin; Diacylglycerylhomoserine; Diacylglyceryl-N,N,N-trimethylhomoserine

## Modules complete in this genome
  Phosphatidylethanolamine (PE) biosynthesis, PA => PS => PE (M00093)
